One subsystem of EMBL GEMs Parabacteroides distasonis ATCC 8503, a genome-scale metabolic model of Parabacteroides distasonis ATCC 8503: 12 reactions and 7 genes.
The model file names no subsystems; reactions are grouped by the subsystem or pathway that their identifiers have in BiGG, VMH, KEGG or MetaCyc, so a group may be only a fragment of its pathway.

1. N-Acetylneuraminate pyruvate-lyase, EC 2.5.1.56
   N-Acetyl-D-mannosamine + H2O + Phosphoenolpyruvate => N-Acetylneuraminate + Phosphate  (cytosol)

2. Murein D,D-carboxypeptidase (murein5p3p) (periplasm), EC 3.4.16.4
   H2O + Two linked disacharide pentapeptide and tripeptide murein units (uncrosslinked, middle of chain) => D-Alanine + Two linked disacharide tetrapeptide and tripeptide murein units (uncrosslinked, middle of chain)  (periplasm)
   Genes: WP_011967287.1

3. Murein polymerizing transglycosylase
   2 Undecaprenyl-diphospho-N-acetylmuramoyl-(N-acetylglucosamine)-L-ala-D-glu-meso-2,6-diaminopimeloyl-D-ala-D-ala [cytosol] => 2 H+ [cytosol] + 2 Undecaprenyl diphosphate [cytosol] + Two linked disacharide pentapeptide murein units (uncrosslinked, middle of chain) [periplasm]
   Genes: WP_005855004.1 or WP_011966042.1 or WP_011966250.1 or WP_011966871.1

4. Murein crosslinking transpeptidase 1A:(A2pm->D-ala) (periplasm)
   Two linked disacharide pentapeptide murein units (uncrosslinked, middle of chain) => D-Alanine + Two disacharide linked murein units, pentapeptide crosslinked tetrapeptide (A2pm->D-ala) (middle of chain)  (periplasm)
   Genes: WP_011966042.1 or WP_011966623.1

5. Murein D,D-carboxypeptidase (murein5px4p) (periplasm), EC 3.4.16.4
   H2O + Two disacharide linked murein units, pentapeptide crosslinked tetrapeptide (A2pm->D-ala) (middle of chain) => D-Alanine + Two disacharide linked murein units, tetrapeptide corsslinked tetrapeptide (A2pm->D-ala) (middle of chain)  (periplasm)
   Genes: WP_011967287.1

6. Murein crosslinking transpeptidase 1B:(A2pm->A2pm) (periplasm)
   Two linked disacharide pentapeptide murein units (uncrosslinked, middle of chain) => D-Alanyl-D-alanine + Two disacharide linked murein units, pentapeptide corsslinked tripeptide (A2pm->A2pm) (middle of chain)  (periplasm)
   Genes: WP_011966042.1 or WP_011966623.1

7. Murein L,D-carboxypeptidase (murein5px3p) (periplasm), EC 3.4.17.13
   H2O + Two disacharide linked murein units, pentapeptide corsslinked tripeptide (A2pm->A2pm) (middle of chain) => D-Alanyl-D-alanine + Two disacharide linked murein units, tripeptide crosslinked tripeptide (A2pm->A2pm) (middle of chain)  (periplasm)

8. Murein D,D-carboxypeptidase (murein5p5p) (periplasm), EC 3.4.16.4
   H2O + Two linked disacharide pentapeptide murein units (uncrosslinked, middle of chain) => D-Alanine + Two linked disacharide pentapeptide and tetrapeptide murein units (uncrosslinked, middle of chain)  (periplasm)
   Genes: WP_011967287.1

9. Murein D,D-carboxypeptidase (murein5p4p) (periplasm), EC 3.4.16.4
   H2O + Two linked disacharide pentapeptide and tetrapeptide murein units (uncrosslinked, middle of chain) => D-Alanine + Two linked disacharide tetrapeptide murein units (uncrosslinked, middle of chain)  (periplasm)
   Genes: WP_011967287.1

10. Murein polymerizing transglycosylase 2 (three linked units)
   Undecaprenyl-diphospho-N-acetylmuramoyl-(N-acetylglucosamine)-L-ala-D-glu-meso-2,6-diaminopimeloyl-D-ala-D-ala [cytosol] + Two linked disacharide pentapeptide murein units (uncrosslinked, middle of chain) [periplasm] => H+ [cytosol] + Undecaprenyl diphosphate [cytosol] + Three linked disacharide pentapeptide murein units (uncrosslinked, middle of chain) [periplasm]
   Genes: WP_011966042.1 or WP_011966250.1 or WP_011966299.1

11. Murein crosslinking transpeptidase 1A:(A2pm->D-ala) (periplasm)
   Three linked disacharide pentapeptide murein units (uncrosslinked, middle of chain) => 2 D-Alanine + Three disacharide linked murein units (pentapeptide crosslinked tetrapeptide (A2pm->D-ala) tetrapeptide corsslinked tetrapeptide (A2pm->D-ala)) (middle of chain)  (periplasm)
   Genes: WP_011966042.1 or WP_011966623.1

12. Murein D,D-carboxypeptidase (murein5px4px4p) (periplasm), EC 3.4.16.4
   H2O + Three disacharide linked murein units (pentapeptide crosslinked tetrapeptide (A2pm->D-ala) tetrapeptide corsslinked tetrapeptide (A2pm->D-ala)) (middle of chain) => D-Alanine + Three disacharide linked murein units (tetrapeptide crosslinked tetrapeptide (A2pm->D-ala) & tetrapeptide corsslinked tetrapeptide (A2pm->D-ala)) (middle of chain)  (periplasm)
   Genes: WP_011967287.1

Genes: WP_011966042.1, WP_011966623.1, WP_011967287.1, WP_005855004.1, WP_011966250.1, WP_011966871.1, WP_011966299.1

Subsystem: Murein Biosynthesis